One subsystem of 512314.0 (lanl/friendlyNets), a genome-scale metabolic model of uncultured Roseburia sp.: 6 reactions and 1 gene.
The model file names no subsystems; reactions are grouped by the subsystem or pathway that their identifiers have in BiGG, VMH, KEGG or MetaCyc, so a group may be only a fragment of its pathway.

1. Biotin:CoA ligase (AMP-forming), EC 6.2.1.11, 6.3.4.10, 6.3.4.11
   BIOT + ATP => PPi + Biotinyl-5-AMP  (cytosol)
   Genes: SCI50406.1

2. Biotinyl-5'-AMP:apo-[carboxylase] ligase (AMP-forming), EC 6.3.4.10, 6.3.4.11, 6.3.4.15
   Biotinyl-5-AMP + Apo-[carboxylase] <=> AMP + H+ + Holo-[carboxylase]  (cytosol)
   Genes: SCI50406.1

3. pimelyl-[acyl-carrier protein] methyl ester hydrolase, EC 3.1.1.85
   O-[S-(6-methoxycarbonylhexanoyl)pantetheine-4'-phosphoryl]-L-serine(1-) residue + H2O => 7-Hydroxy-7-oxoheptanoyl-[acyl-carrier protein] + Methanol  (cytosol)

4. RXN-11484, EC 2.3.1.47
   L-Alanine + H+ + 7-Hydroxy-7-oxoheptanoyl-[acyl-carrier protein] => CO2 + 8-Amino-7-oxononanoate + ACP  (cytosol)

5. S-Adenosyl-L-methionine:8-amino-7-oxononanoate aminotransferase, EC 2.6.1.62
   8-Amino-7-oxononanoate + S-Adenosyl-L-methionine => 7-8-Diaminononanoate + S-Adenosyl-4-methylthio-2-oxobutanoate  (cytosol)

6. 7,8-Diaminononanoate:carbon-dioxide cyclo-ligase, EC 6.3.3.3
   ATP + CO2 + 7-8-Diaminononanoate => ADP + Phosphate + 3 H+ + Dethiobiotin  (cytosol)

Subsystem: Biotin metabolism